Tetrahydrobiopterin metabolism in Streptococcus agalactiae BSU167
Subsystem of AGORA2 Streptococcus agalactiae BSU167, a genome-scale metabolic model of Streptococcus agalactiae BSU167, version 2.01. It holds 3 reactions and 3 genes.

- 6,7-dihydrobiopterin + H+ + NADH → NAD+ + 5,6,7,8-tetrahydrobiopterin in the cytosol. 6, 7-Dihydropteridine Reductase (EC 1.5.1.34), encoded by SAG0110_RS113980 or SAG0110_RS116480.
- GTP + H2O → 7,8-dihydroneopterin 3-triphosphate(4-) + Formate + H+ in the cytosol. GTP Cyclohydrolase I (EC 3.5.4.16), encoded by SAG0110_RS114060.
- 6,7-dihydrobiopterin + H+ + NADPH → NADP+ + 5,6,7,8-tetrahydrobiopterin in the cytosol. NADPH:6, 7-Dihydropteridine Oxidoreductase Ec:1.5.1.34, encoded by SAG0110_RS116480 or SAG0110_RS113980.